JX_bin_29_pep (JianfengLiu1/Biohydrogen_GEMs_iMeta): genome-scale metabolic model of an organism or community that the file does not name
File JX_bin_29_pep.xml in the GitHub repository JianfengLiu1/Biohydrogen_GEMs_iMeta.

The model has 727 reactions, 569 metabolites and 132 genes. Metabolites by compartment: cytosol 430, extracellular space 119, periplasm 20.
The model file names no subsystems; reactions are grouped by the subsystem or pathway that their identifiers have in BiGG, VMH, KEGG or MetaCyc, so a group may be only a fragment of its pathway.

Subsystems (reactions, genes):
- Exchange and demand reactions: 118, 0
- Transport: 57, 32
- Cofactor and Prosthetic Group Biosynthesis: 53, 7
- Nucleotide Salvage Pathway: 41, 16
- Alternate Carbon Metabolism: 37, 25
- Glycolysis / Gluconeogenesis: 19, 18
- Pyrimidine metabolism: 18, 4
- Nucleotide Metabolism: 17, 4
- Amino Acid Metabolism: 17, 0
- Purine and Pyrimidine Biosynthesis: 14, 1
- Transport, Outer Membrane Porin: 13, 0
- Cell Envelope Biosynthesis: 13, 4
- Transport, Inner Membrane: 12, 5
- Transport, extracellular: 12, 4
- Reactions with no subsystem: 12, 3
- Valine, leucine, and isoleucine metabolism: 11, 0
- ATP-driven transport: 10, 3
- Pentose phosphate pathway: 10, 9
- Arginine and proline metabolism: 9, 1
- Pyruvate metabolism: 9, 5
- Tyrosine, Tryptophan, and Phenylalanine Metabolism: 9, 0
- Inorganic Ion Transport and Metabolism: 8, 1
- Glycine and Serine Metabolism: 8, 3
- Histidine metabolism: 8, 1
- Threonine and Lysine Metabolism: 7, 1
- Methionine Metabolism: 7, 7
- Purine metabolism: 6, 3
- Cofactor and Prosthetic Group Metabolism: 6, 3
- Folate Metabolism: 6, 3
- Lysine biosynthesis: 6, 0
- Central Metabolism: 5, 3
- Aromatic Compound degradation: 5, 0
- Oxidative Phosphorylation: 5, 2
- Alanine and Aspartate Metabolism: 5, 0
- Phenylalanine, tyrosine and tryptophan biosynthesis: 4, 0
- Fructose and mannose metabolism: 4, 4
- Folate biosynthesis: 4, 0
- Citric Acid Cycle: 4, 0
- Transport, Outer Membrane: 3, 0
- Murein Recycling: 3, 0
- Galactose metabolism: 3, 3
- Lipid Metabolism: 3, 2
- Butanoate metabolism: 3, 0
- Anaplerotic Reactions: 3, 0
- Vitamins and Cofactor Biosynthesis: 3, 0
- Energy Metabolism: 3, 0
- Nucleotides: 2, 1
- Glycerolipid metabolism: 2, 2
- Transport of unknown mechanism: 2, 0
- Glycine, serine and threonine metabolism: 2, 1
- Starch and sucrose metabolism: 2, 2
- ROS Detoxification: 2, 1
- Polyprenyl Metabolism: 2, 1
- Glycerophospholipid metabolism: 2, 1
- Glucan Metabolism: 2, 1
- Glutamate metabolism: 2, 1
- Carbohydrates and related molecules: 2, 2
- Methylglyoxal Metabolism: 2, 1
- Nucleotides and nucleic acids: 2, 0
- NAD Metabolism: 2, 1
- Phosphonate and phosphate metabolism: 2, 1
- PEP-dependent transporter: 2, 0
- Aminosugar metabolism: 2, 2
- Cell Wall/Membrane/Envelope Metabolism: 2, 1
- Xylan Metabolism: 2, 1
- Nitrogen metabolism: 2, 0
- One carbon pool by folate: 2, 0
- Purine metabolism (De novo): 2, 0
- Amino acids and related molecules: 2, 0
- Arginine and proline metabolism;Urea cycle and metabolism of amino groups: 2, 0
- Alternate Carbon: 1, 1
- Aromatic Acid Breakdown: 1, 1
- Pentose and glucuronate interconversions: 1, 1
- aminophosphonate metabolism: 1, 0
- Ubiquinone Biosynthesis: 1, 0
- Other Amino Acid Metabolism: 1, 1
- Alternate Carbon and Nitrogen source, D Amino acids Metabolism: 1, 0
- Iron uptake and metabolism: 1, 0
- Energy Production and Conversion: 1, 1
- Putative Transporters: 1, 0
- Carbohydrate Metabolism: 1, 1
- Inorganic polyphosphates metabolism: 1, 0
- Laminarine Metabolism: 1, 1
- Terpenoid backbone biosynthesis: 1, 0
- Photosynthesis: 1, 1
- Cofactor and Prosthetic Group Biosynthesis, Terpenoid backbone biosynthesis: 1, 0
- Oxidoreduction of electron transfer metabolites: 1, 3
- Channel-type facilitator: 1, 0
- Other: 1, 0
- TCA cycle: 1, 0
- Alternate Carbon and Nitrogen source, Amines and Polyamines Metabolism: 1, 0
- Redox Metabolism: 1, 0
- Phosphate and sulfur: 1, 0
- Thiamine metabolism: 1, 0
- Amino sugar and nucleotide sugar metabolism: 1, 0
- Biomass and maintenance functions: 1, 0
- Lysine metabolism: 1, 0
- Cysteine Metabolism: 1, 0
- Vitamins & Cofactor Biosynthesis: 1, 0
- Pantothenate and CoA biosynthesis: 1, 0
- Stickland Reaction: 1, 0
- Amino acid metabolism: Alanine, Aspartate and Glutamate metabolism: 1, 0
- Cofactor biosynthesis: Folate biosynthesis: 1, 0
- Glycolysis: 1, 0
- Wood Ljungadhl Pathway: 1, 0
- Riboflavin metabolism: 1, 0
- Amino acid metabolism: Valine, Leucine and Isoleucine biosynthesis: 1, 0
- L-alpha-aminoadipic acid (L-AAA) biosynthesis: 1, 0
- Valine, leucine and isoleucine biosynthesis: 1, 0
- Pyrimidine metabolism (De novo): 1, 0
- Cofactor and Prosthetic Group Biosynthesis, Thiamine Metabolism: 1, 0
- Intracellular demand: 1, 0
- Nicotinate and nicotinamide metabolism: 1, 0
- Lysine degradation: 1, 0
- Methane metabolism: 1, 0
- Glyoxylate Metabolism: 1, 0

Biomass reaction Biomass reaction: 0.000223 10-Formyltetrahydrofolate + 0.513689 L-Alanine + 0.000223 S-Adenosyl-L-methionine + 0.295792 L-Arginine + 0.241055 L-Asparagine + 0.241055 L-Aspartate + 54.1248 ATP + 0.005205 Calcium + 0.005205 Chloride + 0.000576 Coenzyme A + 0.0001 Co2+ + 0.133508 CTP + 0.000709 Copper + 0.09158 L-Cysteine + 0.026166 DATP + 0.027017 DCTP + 0.027017 DGTP + 0.026166 DTTP + 0.000223 Flavin adenine dinucleotide oxidized + 0.006715 Fe2+ + 0.007808 Iron (Fe3+) + 0.26316 L-Glutamine + 0.26316 L-Glutamate + 0.612638 Glycine + 0.215096 GTP + 48.6015 H2O + 0.094738 L-Histidine + 0.290529 L-Isoleucine + 0.195193 Potassium + 0.450531 L-Leucine + 0.343161 L-Lysine + 0.153686 L-Methionine + 0.008675 Magnesium + 0.000223 5,10-Methylenetetrahydrofolate + 0.000691 Manganese + 0.0001 Menaquinol 8 + 0.001831 Nicotinamide adenine dinucleotide + 0.000447 Nicotinamide adenine dinucleotide phosphate + 0.185265 L-Phenylalanine + 0.221055 L-Proline + 0.000223 Pyridoxal 5'-phosphate + 0.000223 Riboflavin C17H20N4O6 + 0.215792 L-Serine + 0.004338 Sulfate + 0.000223 5,6,7,8-Tetrahydrofolate + 0.000223 Thiamine diphosphate + 0.253687 L-Threonine + 0.056843 L-Tryptophan + 0.137896 L-Tyrosine + 0.1 Undecaprenyl-diphospho-N-acetylmuramoyl-(N-acetylglucosamine)-L-ala-D-glu-meso-2,6-diaminopimeloyl-D-ala-D-ala + 0.144104 UTP + 0.423162 L-Valine + 0.000341 Zinc => 53.95 ADP + 53.95 H+ + 53.9457 Phosphate + 0.773903 Diphosphate